One subsystem of Model Exported from COBRA Toolbox (emilpaulitz/PCM), a genome-scale metabolic model of an organism or community that the file does not name: 66 reactions and 21 genes.

1. A-CoA carboxylase, EC 6.4.1.2
   Adenosine 5-triphosphate + [FA0705] CoA 2:0 [Acetyl coenzyme A] + Bicarbonate + 0.659819 prot_G00474 + 0.209192 prot_G01342 + 0.449197 prot_G01538 + 0.513437 prot_P56765 -> Adenosine 5-diphosphate + Orthophosphate + H+, proton + [FA0705] CoA 3:1;O2 [Malonyl-Coenzyme A]  (chloroplast)
   Genes: AtCg00500 and ATZin9_2G38140 and ATZin9_5G23260 and ATZin9_5G35390

2. enoyl-(acyl carrier protein) reductase, EC 1.3.1.9
   [FA0706] 4:1(2E)-acp [But-2-enoyl-(acyl-carrier-protein)] + NADH + H+, proton + 0.447453 prot_standard -> [FA0706] 4:0-acp [Butyryl-(acyl-carrier-protein)] + NAD+  (chloroplast)

3. ketoacyl-(ACP) synthase I, EC 2.3.1.41
   [FA0706] 4:0-acp [Butyryl-(acyl-carrier-protein)] + H+, proton + Malonyl-acyl-carrier-protein + 0.021103 prot_G01284 -> holo-[acyl-carrier-protein] + CO2, carbon dioxide + [FA0706] 6:1;O-acp [3-Oxohexanoyl-(acyl-carrier-protein)]  (chloroplast)
   Genes: ATZin9_5G45040

4. malonyl-CoA:[acyl-carrier-protein] S-malonyltransferase, EC 2.3.1.39, 2.3.1.85, 2.3.1.86, 2.3.1.-
   [FA0705] CoA 3:1;O2 [Malonyl-Coenzyme A] + holo-[acyl-carrier-protein] + 0.00562078 prot_G00477 -> Malonyl-acyl-carrier-protein + CoA  (chloroplast)
   Genes: ATZin9_2G30570

5. ketoacyl-(ACP) synthase III, EC 2.3.1.180
   [FA0705] CoA 2:0 [Acetyl coenzyme A] + H+, proton + Malonyl-acyl-carrier-protein + 0.352272 prot_G00366 -> [FA0706] 4:0-acp [Acetoacetyl-(acyl-carrier-protein)] + CO2, carbon dioxide + CoA  (chloroplast)
   Genes: ATZin9_1G55100

6. 3-oxoacyl-(acyl-carrier-protein) reductase, EC 1.1.1.100
   [FA0706] 4:0-acp [Acetoacetyl-(acyl-carrier-protein)] + NADPH + H+, proton + 0.0223866 prot_G00198 -> NADP+ + [FA0706] 4:0;3OH-acp [(3R)-3-Hydroxybutanoyl-(acyl-carrier-protein)]  (chloroplast)
   Genes: ATZin9_1G32460

7. 3-hydroxyacyl-(acyl-carrier-protein) dehydratase, EC 4.2.1.59
   [FA0706] 4:0;3OH-acp [(3R)-3-Hydroxybutanoyl-(acyl-carrier-protein)] + 0.906466 prot_G00544 -> [FA0706] 4:1(2E)-acp [But-2-enoyl-(acyl-carrier-protein)] + H2O, water  (chloroplast)
   Genes: ATZin9_2G23170

8. acyl-ACP Thioesterase, EC 3.1.2.14
   H2O, water + [FA0706] 16:0-acp [Hexadecanoyl-[acyl-carrier-protein]] + 1.74689 prot_G00316 -> H+, proton + holo-[acyl-carrier-protein] + [FA0101] FA 16:0  (chloroplast)
   Genes: ATZin9_1G17350

9. enoyl-(acyl carrier protein) reductase, EC 1.3.1.9
   NADH + H+, proton + 0.447453 prot_standard + [FA0706] 6:1(2E)-acp [trans-Hex-2-enoyl-(acyl-carrier-protein)] -> [FA0706] 6:0-acp [Hexanoyl-(acyl-carrier-protein)] + NAD+  (chloroplast)

10. ketoacyl-(ACP) synthase I, EC 2.3.1.41
   H+, proton + Malonyl-acyl-carrier-protein + [FA0706] 6:0-acp [Hexanoyl-(acyl-carrier-protein)] + 0.021103 prot_G01284 -> holo-[acyl-carrier-protein] + CO2, carbon dioxide + [FA0706] 8:1;O-acp [3-Oxooctanoyl-(acyl-carrier-protein)]  (chloroplast)
   Genes: ATZin9_5G45040

11. dodecanoyl-[acyl-carrier-protein] hydrolase (reversible), EC 3.1.2.21
   H+, proton + holo-[acyl-carrier-protein] + Dodecanoic acid + 146.683 prot_Q42561 -> H2O, water + [FA0706] 12:0-acp [Lauroyl-(acyl-carrier-protein)]  (chloroplast)
   Genes: At3g25110

12. acyl-ACP Thioesterase, EC 3.1.2.14
   H2O, water + [FA0706] 16:0-acp [Hexadecanoyl-[acyl-carrier-protein]] + 1.56396 prot_G00847 -> H+, proton + holo-[acyl-carrier-protein] + [FA0101] FA 16:0  (chloroplast)
   Genes: ATZin9_3G34100

13. enoyl-(acyl carrier protein) reductase, EC 1.3.1.9
   NADH + H+, proton + 0.447453 prot_standard + [FA0706] 8:1(2E)-acp [trans-Oct-2-enoyl-(acyl-carrier-protein)] -> [FA0706] 8:0-acp [Octanoyl-(acyl-carrier-protein)] + NAD+  (chloroplast)

14. ketoacyl-(ACP) synthase I, EC 2.3.1.41
   H+, proton + Malonyl-acyl-carrier-protein + [FA0706] 8:0-acp [Octanoyl-(acyl-carrier-protein)] + 0.021103 prot_G01284 -> holo-[acyl-carrier-protein] + CO2, carbon dioxide + [FA0706] 10:1;O-acp [3-Oxodecanoyl-(acyl-carrier-protein)]  (chloroplast)
   Genes: ATZin9_5G45040

15. dodecanoyl-[acyl-carrier-protein] hydrolase (reversible), EC 3.1.2.21
   H+, proton + holo-[acyl-carrier-protein] + Dodecanoic acid + 3.57146 prot_Q9SV64 -> H2O, water + [FA0706] 12:0-acp [Lauroyl-(acyl-carrier-protein)]  (chloroplast)
   Genes: At4g13050

16. acyl-ACP Thioesterase, EC 3.1.2.14
   H2O, water + [FA0706] 18:0-acp [Stearoyl-(acyl-carrier-protein)] + 1.74689 prot_G00316 -> H+, proton + holo-[acyl-carrier-protein] + [FA0101] FA 18:0  (chloroplast)
   Genes: ATZin9_1G17350

17. enoyl-(acyl carrier protein) reductase, EC 1.3.1.9
   NADH + H+, proton + [FA0706] 10:1(2E)-acp [10:1(2E)-acp [trans-Dec-2-enoyl-(acyl-carrier-protein)]] + 0.447453 prot_standard -> [FA0706] 10:0-acp [Decanoyl-(acyl-carrier-protein)] + NAD+  (chloroplast)

18. ketoacyl-(ACP) synthase I, EC 2.3.1.41
   H+, proton + Malonyl-acyl-carrier-protein + [FA0706] 10:0-acp [Decanoyl-(acyl-carrier-protein)] + 0.021103 prot_G01284 -> holo-[acyl-carrier-protein] + CO2, carbon dioxide + [FA0706] 12:1;O-acp [3-Oxododecanoyl-(acyl-carrier-protein)]  (chloroplast)
   Genes: ATZin9_5G45040

19. octanoyl-[acyl-carrier protein] hydrolase (reversible), EC 3.1.2.21
   holo-[acyl-carrier-protein] + Octanoic acid + 0.447453 prot_standard -> H2O, water + [FA0706] 8:0-acp [Octanoyl-(acyl-carrier-protein)]  (chloroplast)

20. acyl-ACP Thioesterase, EC 3.1.2.14
   H2O, water + [FA0706] 18:0-acp [Stearoyl-(acyl-carrier-protein)] + 1.56396 prot_G00847 -> H+, proton + holo-[acyl-carrier-protein] + [FA0101] FA 18:0  (chloroplast)
   Genes: ATZin9_3G34100

21. enoyl-(acyl carrier protein) reductase, EC 1.3.1.9
   NADH + H+, proton + 0.447453 prot_standard + [FA0706] 12:1(2E)-acp [trans-Dodec-2-enoyl-(acyl-carrier-protein)] -> [FA0706] 12:0-acp [Lauroyl-(acyl-carrier-protein)] + NAD+  (chloroplast)

22. ketoacyl-(ACP) synthase I, EC 2.3.1.41
   H+, proton + Malonyl-acyl-carrier-protein + [FA0706] 12:0-acp [Lauroyl-(acyl-carrier-protein)] + 0.021103 prot_G01284 -> holo-[acyl-carrier-protein] + CO2, carbon dioxide + [FA0706] 14:1;O-acp [3-Oxotetradecanoyl-(acyl-carrier-protein)]  (chloroplast)
   Genes: ATZin9_5G45040

23. decanoyl-[acyl-carrier protein] hydrolase (reversible), EC 3.1.2.21
   H+, proton + holo-[acyl-carrier-protein] + Decanoic acid + 0.447453 prot_standard -> H2O, water + [FA0706] 10:0-acp [Decanoyl-(acyl-carrier-protein)]  (chloroplast)

24. acyl-ACP Thioesterase, EC 3.1.2.14
   H2O, water + [FA0706] 18:1(9Z)-acp [Oleoyl-(acyl-carrier-protein)] + 1.74689 prot_G00316 -> H+, proton + holo-[acyl-carrier-protein] + [FA0101] FA 18:1(9Z)  (chloroplast)
   Genes: ATZin9_1G17350

25. enoyl-(acyl carrier protein) reductase, EC 1.3.1.9
   NADH + H+, proton + 0.447453 prot_standard + [FA0706] 14:1(2E)-acp [trans-Tetradec-2-enoyl-(acyl-carrier-protein)] -> [FA0706] 14:0-acp [Tetradecanoyl-(acyl-carrier-protein)] + NAD+  (chloroplast)

26. ketoacyl-(ACP) synthase I, EC 2.3.1.41
   H+, proton + Malonyl-acyl-carrier-protein + [FA0706] 14:0-acp [Tetradecanoyl-(acyl-carrier-protein)] + 0.021103 prot_G01284 -> holo-[acyl-carrier-protein] + CO2, carbon dioxide + [FA0706] 16:1;O-acp [3-Oxohexadecanoyl-(acyl-carrier-protein)]  (chloroplast)
   Genes: ATZin9_5G45040

27. 3-oxoacyl-(acyl-carrier-protein) reductase, EC 1.1.1.100
   NADPH + H+, proton + [FA0706] 16:1;O-acp [3-Oxohexadecanoyl-(acyl-carrier-protein)] + 0.0223866 prot_G00198 -> NADP+ + [FA0706] 16:0;O-acp [(3R)-3-Hydroxypalmitoyl-(acyl-carrier-protein)]  (chloroplast)
   Genes: ATZin9_1G32460

28. 3-hydroxyacyl-(acyl-carrier-protein) dehydratase, EC 4.2.1.59
   [FA0706] 16:0;O-acp [(3R)-3-Hydroxypalmitoyl-(acyl-carrier-protein)] + 0.906466 prot_G00544 -> H2O, water + [FA0706] 16:1(2E)-acp [trans-Hexadec-2-enoyl-(acyl-carrier-protein)]  (chloroplast)
   Genes: ATZin9_2G23170

29. acyl-ACP Thioesterase, EC 3.1.2.14
   H2O, water + [FA0706] 18:1(9Z)-acp [Oleoyl-(acyl-carrier-protein)] + 1.56396 prot_G00847 -> H+, proton + holo-[acyl-carrier-protein] + [FA0101] FA 18:1(9Z)  (chloroplast)
   Genes: ATZin9_3G34100

30. enoyl-(acyl carrier protein) reductase, EC 1.3.1.9
   NADH + H+, proton + 0.447453 prot_standard + [FA0706] 16:1(2E)-acp [trans-Hexadec-2-enoyl-(acyl-carrier-protein)] -> [FA0706] 16:0-acp [Hexadecanoyl-[acyl-carrier-protein]] + NAD+  (chloroplast)

31. ketoacyl-(ACP) synthase II, EC 2.3.1.179
   H+, proton + Malonyl-acyl-carrier-protein + [FA0706] 16:0-acp [Hexadecanoyl-[acyl-carrier-protein]] + 0.447453 prot_standard -> holo-[acyl-carrier-protein] + CO2, carbon dioxide + [FA0706] 18:1;O-acp [3-Oxostearoyl-(acyl-carrier-protein)]  (chloroplast)

32. 3-oxoacyl-(acyl-carrier-protein) reductase, EC 1.1.1.100
   NADPH + H+, proton + [FA0706] 18:1;O-acp [3-Oxostearoyl-(acyl-carrier-protein)] + 0.0223866 prot_G00198 -> NADP+ + [FA0706] 18:0;O-acp [(R)-3-Hydroxyoctadecanoyl-(acyl-carrier-protein)]  (chloroplast)
   Genes: ATZin9_1G32460

33. 3-hydroxyacyl-(acyl-carrier-protein) dehydratase, EC 4.2.1.59
   [FA0706] 18:0;O-acp [(R)-3-Hydroxyoctadecanoyl-(acyl-carrier-protein)] + 0.906466 prot_G00544 -> H2O, water + [FA0706] 18:1(2E)-acp [trans-Octadec-2-enoyl-(acyl-carrier-protein)]  (chloroplast)
   Genes: ATZin9_2G23170

34. dodecanoyl-[acyl-carrier-protein] hydrolase, EC 3.1.2.21
   H2O, water + [FA0706] 12:0-acp [Lauroyl-(acyl-carrier-protein)] + 0.00288514 prot_Q42561 -> H+, proton + holo-[acyl-carrier-protein] + Dodecanoic acid  (chloroplast)
   Genes: At3g25110

35. enoyl-(acyl carrier protein) reductase, EC 1.3.1.9
   NADH + H+, proton + 0.447453 prot_standard + [FA0706] 18:1(2E)-acp [trans-Octadec-2-enoyl-(acyl-carrier-protein)] -> [FA0706] 18:0-acp [Stearoyl-(acyl-carrier-protein)] + NAD+  (chloroplast)

36. stearoyl-(acyl-carrier-protein) 9-desaturase, EC 1.14.19.2
   O2, oxygen + 2 H+, proton + 2 Reduced ferredoxin + [FA0706] 18:0-acp [Stearoyl-(acyl-carrier-protein)] + 12.6071 prot_G00193 -> 2 H2O, water + 2 Oxidized ferredoxin + [FA0706] 18:1(9Z)-acp [Oleoyl-(acyl-carrier-protein)]  (chloroplast)
   Genes: ATZin9_1G42020

37. dodecanoyl-[acyl-carrier-protein] hydrolase, EC 3.1.2.21
   H2O, water + [FA0706] 12:0-acp [Lauroyl-(acyl-carrier-protein)] + 0.00298494 prot_Q9SV64 -> H+, proton + holo-[acyl-carrier-protein] + Dodecanoic acid  (chloroplast)
   Genes: At4g13050

38. 3-oxoacyl-(acyl-carrier-protein) reductase, EC 1.1.1.100
   NADPH + H+, proton + [FA0706] 6:1;O-acp [3-Oxohexanoyl-(acyl-carrier-protein)] + 0.0223866 prot_G00198 -> NADP+ + [FA0706] 6:0;O-acp [(R)-3-Hydroxyhexanoyl-(acyl-carrier-protein)]  (chloroplast)
   Genes: ATZin9_1G32460

39. 3-hydroxyacyl-(acyl-carrier-protein) dehydratase, EC 4.2.1.59
   [FA0706] 6:0;O-acp [(R)-3-Hydroxyhexanoyl-(acyl-carrier-protein)] + 0.906466 prot_G00544 -> H2O, water + [FA0706] 6:1(2E)-acp [trans-Hex-2-enoyl-(acyl-carrier-protein)]  (chloroplast)
   Genes: ATZin9_2G23170

40. octanoyl-[acyl-carrier protein] hydrolase, EC 3.1.2.21
   H2O, water + [FA0706] 8:0-acp [Octanoyl-(acyl-carrier-protein)] + 0.447453 prot_standard -> holo-[acyl-carrier-protein] + Octanoic acid  (chloroplast)

41. decanoyl-[acyl-carrier protein] hydrolase, EC 3.1.2.21
   H2O, water + [FA0706] 10:0-acp [Decanoyl-(acyl-carrier-protein)] + 0.447453 prot_standard -> H+, proton + holo-[acyl-carrier-protein] + Decanoic acid  (chloroplast)

42. 3-oxoacyl-(acyl-carrier-protein) reductase, EC 1.1.1.100
   NADPH + H+, proton + [FA0706] 8:1;O-acp [3-Oxooctanoyl-(acyl-carrier-protein)] + 0.0223866 prot_G00198 -> NADP+ + [FA0706] 8:1;O-acp [(3R)-3-Hydroxyoctanoyl-(acyl-carrier-protein)]  (chloroplast)
   Genes: ATZin9_1G32460

43. 3-hydroxyacyl-(acyl-carrier-protein) dehydratase, EC 4.2.1.59
   [FA0706] 8:1;O-acp [(3R)-3-Hydroxyoctanoyl-(acyl-carrier-protein)] + 0.906466 prot_G00544 -> H2O, water + [FA0706] 8:1(2E)-acp [trans-Oct-2-enoyl-(acyl-carrier-protein)]  (chloroplast)
   Genes: ATZin9_2G23170

44. tetradecanoyl-[acyl-carrier protein] hydrolase, EC 3.1.2.14
   H2O, water + [FA0706] 14:0-acp [Tetradecanoyl-(acyl-carrier-protein)] + 1.8649 prot_Q42561 -> holo-[acyl-carrier-protein] + Tetradecanoic acid  (chloroplast)
   Genes: At3g25110
   Note: Imported from aragem model, gpr from Uniprot

45. tetradecanoyl-[acyl-carrier protein] hydrolase, EC 3.1.2.14
   H2O, water + [FA0706] 14:0-acp [Tetradecanoyl-(acyl-carrier-protein)] + 1.92941 prot_Q9SV64 -> holo-[acyl-carrier-protein] + Tetradecanoic acid  (chloroplast)
   Genes: At4g13050
   Note: Imported from aragem model, gpr from Uniprot

46. 3-hydroxyacyl-(acyl-carrier-protein) dehydratase, EC 4.2.1.59
   [FA0706] 8:1;O-acp [(3R)-3-Hydroxyoctanoyl-(acyl-carrier-protein)] + 0.918078 prot_G01454 -> H2O, water + [FA0706] 8:1(2E)-acp [trans-Oct-2-enoyl-(acyl-carrier-protein)]  (chloroplast)
   Genes: ATZin9_5G18490

47. 3-oxoacyl-(acyl-carrier-protein) reductase, EC 1.1.1.100
   NADPH + H+, proton + [FA0706] 10:1;O-acp [3-Oxodecanoyl-(acyl-carrier-protein)] + 0.0223866 prot_G00198 -> NADP+ + [FA0706] 10:0;O-acp [(R)-3-Hydroxydecanoyl-(acyl-carrier-protein)]  (chloroplast)
   Genes: ATZin9_1G32460

48. 3-hydroxyacyl-(acyl-carrier-protein) dehydratase, EC 4.2.1.59
   [FA0706] 10:0;O-acp [(R)-3-Hydroxydecanoyl-(acyl-carrier-protein)] + 0.906466 prot_G00544 -> H2O, water + [FA0706] 10:1(2E)-acp [10:1(2E)-acp [trans-Dec-2-enoyl-(acyl-carrier-protein)]]  (chloroplast)
   Genes: ATZin9_2G23170

49. 3-hydroxyacyl-(acyl-carrier-protein) dehydratase, EC 4.2.1.59
   [FA0706] 10:0;O-acp [(R)-3-Hydroxydecanoyl-(acyl-carrier-protein)] + 0.918078 prot_G01454 -> H2O, water + [FA0706] 10:1(2E)-acp [10:1(2E)-acp [trans-Dec-2-enoyl-(acyl-carrier-protein)]]  (chloroplast)
   Genes: ATZin9_5G18490

50. 3-oxoacyl-(acyl-carrier-protein) reductase, EC 1.1.1.100
   NADPH + H+, proton + [FA0706] 12:1;O-acp [3-Oxododecanoyl-(acyl-carrier-protein)] + 0.0223866 prot_G00198 -> NADP+ + [FA0706] 12:0;O-acp [(R)-3-Hydroxydodecanoyl-(acyl-carrier-protein)]  (chloroplast)
   Genes: ATZin9_1G32460

51. 3-hydroxyacyl-(acyl-carrier-protein) dehydratase, EC 4.2.1.59
   [FA0706] 12:0;O-acp [(R)-3-Hydroxydodecanoyl-(acyl-carrier-protein)] + 0.906466 prot_G00544 -> H2O, water + [FA0706] 12:1(2E)-acp [trans-Dodec-2-enoyl-(acyl-carrier-protein)]  (chloroplast)
   Genes: ATZin9_2G23170

52. 3-hydroxyacyl-(acyl-carrier-protein) dehydratase, EC 4.2.1.59
   [FA0706] 12:0;O-acp [(R)-3-Hydroxydodecanoyl-(acyl-carrier-protein)] + 0.918078 prot_G01454 -> H2O, water + [FA0706] 12:1(2E)-acp [trans-Dodec-2-enoyl-(acyl-carrier-protein)]  (chloroplast)
   Genes: ATZin9_5G18490

53. 3-oxoacyl-(acyl-carrier-protein) reductase, EC 1.1.1.100
   NADPH + H+, proton + [FA0706] 14:1;O-acp [3-Oxotetradecanoyl-(acyl-carrier-protein)] + 0.0223866 prot_G00198 -> NADP+ + [FA0706] 14:0;O-acp [(3R)-3-Hydroxytetradecanoyl-(acyl-carrier-protein)]  (chloroplast)
   Genes: ATZin9_1G32460

54. 3-hydroxyacyl-(acyl-carrier-protein) dehydratase, EC 4.2.1.59
   [FA0706] 14:0;O-acp [(3R)-3-Hydroxytetradecanoyl-(acyl-carrier-protein)] + 0.906466 prot_G00544 -> H2O, water + [FA0706] 14:1(2E)-acp [trans-Tetradec-2-enoyl-(acyl-carrier-protein)]  (chloroplast)
   Genes: ATZin9_2G23170

55. 3-hydroxyacyl-(acyl-carrier-protein) dehydratase, EC 4.2.1.59
   [FA0706] 14:0;O-acp [(3R)-3-Hydroxytetradecanoyl-(acyl-carrier-protein)] + 0.918078 prot_G01454 -> H2O, water + [FA0706] 14:1(2E)-acp [trans-Tetradec-2-enoyl-(acyl-carrier-protein)]  (chloroplast)
   Genes: ATZin9_5G18490

56. stearoyl-(acyl-carrier-protein) 9-desaturase, EC 1.14.19.2
   O2, oxygen + 2 H+, proton + 2 Reduced ferredoxin + [FA0706] 18:0-acp [Stearoyl-(acyl-carrier-protein)] + 13.0661 prot_G00620 -> 2 H2O, water + 2 Oxidized ferredoxin + [FA0706] 18:1(9Z)-acp [Oleoyl-(acyl-carrier-protein)]  (chloroplast)
   Genes: ATZin9_2G43780

57. stearoyl-(acyl-carrier-protein) 9-desaturase, EC 1.14.19.2
   O2, oxygen + 2 H+, proton + 2 Reduced ferredoxin + [FA0706] 18:0-acp [Stearoyl-(acyl-carrier-protein)] + 13.5594 prot_G00657 -> 2 H2O, water + 2 Oxidized ferredoxin + [FA0706] 18:1(9Z)-acp [Oleoyl-(acyl-carrier-protein)]  (chloroplast)
   Genes: ATZin9_3G11720

58. stearoyl-(acyl-carrier-protein) 9-desaturase, EC 1.14.19.2
   O2, oxygen + 2 H+, proton + 2 Reduced ferredoxin + [FA0706] 18:0-acp [Stearoyl-(acyl-carrier-protein)] + 12.9573 prot_G00756 -> 2 H2O, water + 2 Oxidized ferredoxin + [FA0706] 18:1(9Z)-acp [Oleoyl-(acyl-carrier-protein)]  (chloroplast)
   Genes: ATZin9_3G11730

59. stearoyl-(acyl-carrier-protein) 9-desaturase, EC 1.14.19.2
   O2, oxygen + 2 H+, proton + 2 Reduced ferredoxin + [FA0706] 18:0-acp [Stearoyl-(acyl-carrier-protein)] + 13.1263 prot_G01494 -> 2 H2O, water + 2 Oxidized ferredoxin + [FA0706] 18:1(9Z)-acp [Oleoyl-(acyl-carrier-protein)]  (chloroplast)
   Genes: ATZin9_5G23930

60. stearoyl-(acyl-carrier-protein) 9-desaturase, EC 1.14.19.2
   O2, oxygen + 2 H+, proton + 2 Reduced ferredoxin + [FA0706] 18:0-acp [Stearoyl-(acyl-carrier-protein)] + 12.9165 prot_G01322 -> 2 H2O, water + 2 Oxidized ferredoxin + [FA0706] 18:1(9Z)-acp [Oleoyl-(acyl-carrier-protein)]  (chloroplast)
   Genes: ATZin9_5G23940

61. 3-hydroxyacyl-(acyl-carrier-protein) dehydratase, EC 4.2.1.59
   [FA0706] 6:0;O-acp [(R)-3-Hydroxyhexanoyl-(acyl-carrier-protein)] + 0.918078 prot_G01454 -> H2O, water + [FA0706] 6:1(2E)-acp [trans-Hex-2-enoyl-(acyl-carrier-protein)]  (chloroplast)
   Genes: ATZin9_5G18490

62. 3-hydroxyacyl-(acyl-carrier-protein) dehydratase, EC 4.2.1.59
   [FA0706] 18:0;O-acp [(R)-3-Hydroxyoctadecanoyl-(acyl-carrier-protein)] + 0.918078 prot_G01454 -> H2O, water + [FA0706] 18:1(2E)-acp [trans-Octadec-2-enoyl-(acyl-carrier-protein)]  (chloroplast)
   Genes: ATZin9_5G18490

63. 3-hydroxyacyl-(acyl-carrier-protein) dehydratase, EC 4.2.1.59
   [FA0706] 16:0;O-acp [(3R)-3-Hydroxypalmitoyl-(acyl-carrier-protein)] + 0.918078 prot_G01454 -> H2O, water + [FA0706] 16:1(2E)-acp [trans-Hexadec-2-enoyl-(acyl-carrier-protein)]  (chloroplast)
   Genes: ATZin9_5G18490

64. 3-hydroxyacyl-(acyl-carrier-protein) dehydratase, EC 4.2.1.59
   [FA0706] 4:0;3OH-acp [(3R)-3-Hydroxybutanoyl-(acyl-carrier-protein)] + 0.918078 prot_G01454 -> [FA0706] 4:1(2E)-acp [But-2-enoyl-(acyl-carrier-protein)] + H2O, water  (chloroplast)
   Genes: ATZin9_5G18490

65. malonyl-CoA:[acyl-carrier-protein] S-malonyltransferase (reversible), EC 2.3.1.39, 2.3.1.85, 2.3.1.86, 2.3.1.-
   Malonyl-acyl-carrier-protein + CoA + 0.00562078 prot_G00477 -> [FA0705] CoA 3:1;O2 [Malonyl-Coenzyme A] + holo-[acyl-carrier-protein]  (chloroplast)
   Genes: ATZin9_2G30570

66. A-CoA carboxylase, EC 6.4.1.2
   Adenosine 5-triphosphate + [FA0705] CoA 2:0 [Acetyl coenzyme A] + Bicarbonate + 0.659819 prot_G00474 + 0.405251 prot_G01413 + 0.449197 prot_G01538 + 0.513437 prot_P56765 -> Adenosine 5-diphosphate + Orthophosphate + H+, proton + [FA0705] CoA 3:1;O2 [Malonyl-Coenzyme A]  (chloroplast)
   Genes: AtCg00500 and ATZin9_2G38140 and ATZin9_5G24070 and ATZin9_5G35390

Genes: AtCg00500, ATZin9_2G38140, ATZin9_5G23260, ATZin9_5G35390, ATZin9_5G24070, ATZin9_1G17350, ATZin9_3G34100, ATZin9_2G23170, ATZin9_5G18490, ATZin9_1G32460, ATZin9_1G55100, ATZin9_5G45040, ATZin9_2G30570, At3g25110, At4g13050, ATZin9_1G42020, ATZin9_2G43780, ATZin9_3G11720, ATZin9_3G11730, ATZin9_5G23930, ATZin9_5G23940

Subsystem: fatty acid synthesis